AGORA2 Salmonella enterica subsp enterica serovar Agona str 48 E 08: Aminobenzoate degradation
Organism: Salmonella enterica subsp enterica serovar Agona str 48 E 08
9 reactions and 11 genes.

1. 4 hydroxybenzoate carboxy lyase phenol forming
   4-hydroxybenzoate + proton <-> Carbon dioxide + Phenol  (cytosol)
   Genes: SA48_RS13050

2. Aryl dialkyl phosphate hydrolase
   Aryl dialkyl phosphate + Water <-> Dialkyl phosphate + proton + Phenol  (cytosol)
   Genes: WP_001079739.1 or SA48_RS08765

3. 4-Nitrophenyl phosphate phosphohydrolase, EC 3.1.3.1, 3.1.3.2, 3.1.3.41
   4-nitrophenyl phosphate(2-) + Water -> proton + hydrogenphosphate + 4-Hydroxynitrobenzene, p-Nitrophenol  (cytosol)
   Genes: WP_000985574.1 or WP_000217910.1

4. ATP:anthranilate N-adenylyltransferase
   anthranilate + ATP <-> N-Adenylylanthranilate + Diphosphate  (cytosol)
   Genes: SA48_RS27245

5. 4-aminobenzoate,NADPH:oxygen oxidoreductase (1-hydroxylating, decarboxylating)
   4-Aminobenzoate + 2 proton + Nicotinamide adenine dinucleotide phosphate - reduced + O2 -> 4-Aminophenol + Carbon dioxide + Water + Nicotinamide adenine dinucleotide phosphate  (cytosol)
   Genes: SA48_RS20860

6. 4-aminobenzoate,NADH:oxygen oxidoreductase (1-hydroxylating, decarboxylating)
   4-Aminobenzoate + 2 proton + Nicotinamide adenine dinucleotide - reduced + O2 -> 4-Aminophenol + Carbon dioxide + Water + Nicotinamide adenine dinucleotide  (cytosol)
   Genes: SA48_RS20860

7. Acylamide aminohydrolase, EC 3.5.1.4
   Benzamide + Water -> benzoate + Ammonium  (cytosol)
   Genes: SA48_RS25670

8. Dihydrophloroglucinol hydrolase
   Dihydrophloroglucinol + Water <-> 3-Hydroxy-5-oxohexanoate + proton  (cytosol)
   Genes: WP_001098923.1 or SA48_RS22995

9. Mandelonitrile benzaldehyde-lyase
   Benzaldehyde cyanohydrin <-> Benzaldehyde + hydrogen cyanide  (cytosol)
   Genes: WP_001186148.1